Pentose and glucuronate interconversions in Bacteroides sp D22
Subsystem of AGORA2 Bacteroides sp D22, a genome-scale metabolic model of Bacteroides sp D22, version 2.01. It holds 14 reactions and 17 genes.

- D-ribulose 5-phosphate(2-) <-> D-Arabinose 5-phosphate in the cytosol. arabinose-5-phosphate isomerase (EC 5.3.1.13), encoded by 585544.3.peg.4343.
- D-Altronate -> 2-Dehydro-3-deoxy-D-gluconate + H2O in the cytosol. altronate hydrolase (EC 4.2.1.7), encoded by 585544.3.peg.3284.
- 2-Dehydro-3-deoxy-D-gluconate + ATP -> 2-Dehydro-3-deoxy-D-gluconate 6-phosphate + ADP + H+ in the cytosol. 2-dehydro-3-deoxygluconokinase (EC 2.7.1.178, 2.7.1.45), encoded by 585544.3.peg.3286.
- L-arabinose <-> L-Ribulose in the cytosol. L-arabinose isomerase (EC 5.3.1.4), encoded by 585544.3.peg.4647.
- D-glucuronate <-> D-Fructuronate in the cytosol. glucuronate isomerase (D-glucuronate) (EC 5.3.1.12), encoded by 585544.3.peg.4581.
- D-Mannonate + NAD+ <-> D-Fructuronate + H+ + NADH in the cytosol. Mannonate oxidoreductase (EC 1.1.1.57), encoded by 585544.3.peg.2286 or 585544.3.peg.4311.
- D-Galacturonate <-> D-Tagaturonate in the cytosol. glucuronate isomerase (D-galacturonate) (EC 5.3.1.12), encoded by 585544.3.peg.4581.
- D-Altronate + NAD+ <-> H+ + NADH + D-Tagaturonate in the cytosol. tagaturonate reductase (EC 1.1.1.58), encoded by 585544.3.peg.4579.
- D-Mannonate -> 2-Dehydro-3-deoxy-D-gluconate + H2O in the cytosol. D-mannonate hydrolyase (EC 4.2.1.8), encoded by 585544.3.peg.2285 or 585544.3.peg.4312.
- L-Ribulose 5-phosphate <-> L-Xylulose 5-phosphate in the cytosol. L-ribulose-5-phosphate 3-epimerase (EC 5.1.3.22, 5.-.-.-), encoded by 585544.3.690_38.peg.
- L-Ribulose 5-phosphate <-> D-xylulose 5-phosphate(2-) in the cytosol. L-ribulose-phosphate 4-epimerase (EC 5.1.3.4), encoded by 585544.3.peg.4648.
- ATP + L-xylulose <-> ADP + H+ + L-Xylulose 1-phosphate in the cytosol. Rhamnulokinase (EC 2.7.1.5), encoded by 585544.3.peg.2957.
- H2O + 2 NAD+ + UDPglucose <-> 3 H+ + 2 NADH + UDP-D-glucuronate in the cytosol. UDPglucoseNAD+ oxidoreductase (EC 1.1.1.22), encoded by 585544.3.peg.3393 or (585544.3.peg.4574 and 585544.3.peg.4670).
- aldehydo-D-xylose <-> D-xylulose in the cytosol. xylose isomerase (EC 5.3.1.5), encoded by 585544.3.peg.4986.